One subsystem of AGORA2 Enterococcus faecalis TUSoD Ef11, a genome-scale metabolic model of Enterococcus faecalis TUSoD Ef11, version 2.01: 78 reactions and 58 genes.

1. 2,3-Cyclic UMP 3-nucleotidohydrolase, EC 3.1.4.16
   2,3-cyclic UMP(1-) + Water -> 3-UMP(2-) + proton  (cytosol)
   Genes: HMPREF0347_RS11590 or HMPREF0347_RS21710 or WP_002355147.1 or HMPREF0347_RS21705

2. 2,3-Cyclic CMP 3-nucleotidohydrolase, EC 3.1.4.16
   2,3-Cyclic CMP + Water -> 3-cmp + proton  (cytosol)
   Genes: HMPREF0347_RS21705 or WP_002355147.1 or HMPREF0347_RS21710 or HMPREF0347_RS11590

3. 2,3-Cyclic AMP 3-nucleotidohydrolase, EC 3.1.4.16
   2,3-Cyclic AMP + Water -> 3-AMP(2-) + proton  (cytosol)
   Genes: HMPREF0347_RS11590 or HMPREF0347_RS21705 or WP_002355147.1 or HMPREF0347_RS21710

4. 2,3-Cyclic GMP 3-nucleotidohydrolase, EC 3.1.4.16
   2,3-Cyclic GMP + Water -> 3-GMP + proton  (cytosol)
   Genes: HMPREF0347_RS21705 or WP_002355147.1 or HMPREF0347_RS21710 or HMPREF0347_RS11590

5. Adenylate Kinase, EC 2.7.4.3
   AMP + ATP <-> 2 ADP  (cytosol)
   Genes: 553209.3.1825_17.peg

6. Adentylate Kinase (GTP), EC 2.7.4.10, 2.7.4.4
   AMP + GTP <-> ADP + GDP  (cytosol)
   Genes: 553209.3.1825_17.peg

7. Adenylate Cyclase, EC 4.6.1.1
   ATP -> 3,5-cyclic AMP(1-) + Diphosphate  (cytosol)
   Genes: HMPREF0347_RS12445 or HMPREF0347_RS12445

8. 3, 5-Cyclic-Nucleotide Phosphodiesterase, EC 3.1.4.17, 3.1.4.53
   3,5-cyclic AMP(1-) + Water -> AMP + proton  (cytosol)
   Genes: HMPREF0347_RS16400

9. ADPribose Diphosphatase, EC 3.6.1.13
   ADPribose + Water -> AMP + 2 proton + alpha-D-Ribose 5-phosphate  (cytosol)
   Genes: WP_002356449.1 or HMPREF0347_RS12325

10. 3, 5-Bisphosphate Nucleotidase, EC 3.1.3.7, 3.1.3.97
   Water + adenosine 3,5-bismonophosphate(4-) -> AMP + hydrogenphosphate  (cytosol)

11. 3,5-Cyclic-nucleotide 5-nucleotidohydrolase
   3,5-Cyclic nucleotide + Water <-> Nucleoside 5-phosphate  (cytosol)
   Genes: HMPREF0347_RS16400

12. ATPcytidine 5-Phosphotransferase, EC 2.7.1.213, 2.7.1.48
   ATP + Cytidine -> ADP + CMP + proton  (cytosol)
   Genes: HMPREF0347_RS10960 or WP_002355702.1

13. cytidine kinase (GTP), EC 2.7.1.213, 2.7.1.48
   Cytidine + GTP -> CMP + GDP + proton  (cytosol)
   Genes: HMPREF0347_RS10960 or WP_002355702.1

14. Cytidylate Kinase (CMP), EC 2.7.4.14, 2.7.4.25
   ATP + CMP <-> ADP + CDP  (cytosol)
   Genes: WP_002357612.1 or HMPREF0347_RS16695

15. adenylate kinase (CTP)
   AMP + CTP <-> ADP + CDP  (cytosol)
   Genes: 553209.3.1825_17.peg

16. Nucleoside-Diphosphate Kinase (ATP:CDP), EC 2.7.4.6
   ATP + CDP <-> ADP + CTP  (cytosol)
   Genes: HMPREF0347_RS09915 or WP_002381321.1

17. ribonucleoside-triphosphate reductase (CTP), EC 1.17.4.2
   CTP + Reduced thioredoxin -> dCTP + Water + Oxidized thioredoxin  (cytosol)
   Genes: HMPREF0347_RS12060

18. adenylate kinase (dCTP)
   AMP + dCTP <-> ADP + dCDP  (cytosol)
   Genes: 553209.3.1825_17.peg

19. Cytidylate Kinase (dCMP), EC 2.7.4.13, 2.7.4.14, 2.7.4.25
   ATP + dCMP <-> ADP + dCDP  (cytosol)
   Genes: WP_002357612.1 or HMPREF0347_RS16695

20. Nucleoside-Diphosphate Kinase (ATP:dCDP), EC 2.7.4.6
   ATP + dCDP <-> ADP + dCTP  (cytosol)
   Genes: HMPREF0347_RS09915 or WP_002381321.1

21. Ribonucleoside-Diphosphate Reductase (CDP), EC 1.17.4.1
   CDP + Reduced thioredoxin -> dCDP + Water + Oxidized thioredoxin  (cytosol)
   Genes: (HMPREF0347_RS17000 or HMPREF0347_RS20005) and HMPREF0347_RS20015 and HMPREF0347_RS20010

22. Deoxyuridine Kinase (ATP:Deoxyuridine), EC 2.7.1.145, 2.7.1.21
   ATP + Deoxyuridine -> ADP + dUMP + proton  (cytosol)
   Genes: HMPREF0347_RS12975 or WP_002356618.1

23. Thymidylate Synthase, EC 2.1.1.45
   dUMP + 5,10-Methylenetetrahydrofolate -> 7,8-Dihydrofolate + dTMP  (cytosol)
   Genes: 553209.3.1599_20.peg

24. DTMP Kinase, EC 2.7.4.12, 2.7.4.13, 2.7.4.9
   ATP + dTMP -> ADP + dTDP  (cytosol)
   Genes: WP_002356366.1 or HMPREF0347_RS12010

25. adenylate kinase (dTTP)
   AMP + dTTP <-> ADP + dTDP  (cytosol)
   Genes: 553209.3.1825_17.peg

26. Nucleoside-Diphosphate Kinase (ATP:dTDP), EC 2.7.4.6
   ATP + dTDP <-> ADP + dTTP  (cytosol)
   Genes: HMPREF0347_RS09915 or WP_002381321.1

27. ATP:dUMP Phosphotransferase, EC 3.2.1.18
   ATP + dUMP <-> ADP + dUDP  (cytosol)
   Genes: WP_002384153.1 or HMPREF0347_RS18070 or WP_002354915.1 or HMPREF0347_RS12785

28. adenylate kinase (dUTP)
   AMP + dUTP <-> ADP + dUDP  (cytosol)
   Genes: 553209.3.1825_17.peg

29. Nucleoside-Diphosphate Kinase (ATP:dUDP), EC 2.7.4.6
   ATP + dUDP <-> ADP + dUTP  (cytosol)
   Genes: HMPREF0347_RS09915 or WP_002381321.1

30. Deoxyuridine Phosphorylase, EC 2.4.2.1, 2.4.2.2, 2.4.2.3, 2.4.2.4
   Deoxyuridine + hydrogenphosphate <-> 2-Deoxy-D-ribose 1-phosphate + uracil  (cytosol)
   Genes: (HMPREF0347_RS21225 or HMPREF0347_RS21220) or (HMPREF0347_RS21275 or WP_002356165.1) or (WP_002359338.1 or WP_002356180.1)

31. Inosine hydrolase, EC 3.2.2.8
   Water + Inosine -> Hypoxanthine + D-ribose  (cytosol)
   Genes: (HMPREF0347_RS15270 or WP_002356582.1) or WP_002388831.1

32. hypoxanthine dehydrogenase, EC 1.17.1.4
   Water + Hypoxanthine + Nicotinamide adenine dinucleotide -> proton + Nicotinamide adenine dinucleotide - reduced + Xanthine  (cytosol)
   Genes: HMPREF0347_RS12905 or HMPREF0347_RS12905

33. Purine-Nucleoside Phosphorylase (Xanthosine), EC 2.4.2.-, 2.4.2.1
   hydrogenphosphate + xanthosine <-> alpha-D-Ribose 1-phosphate + Xanthine  (cytosol)
   Genes: (HMPREF0347_RS21225 or HMPREF0347_RS21220) or (WP_002356180.1 or WP_002359338.1)

34. Purine-Nucleoside Phosphorylase (Adenosine), EC 2.4.2.1
   Adenosine + hydrogenphosphate <-> Adenine + alpha-D-Ribose 1-phosphate  (cytosol)
   Genes: (HMPREF0347_RS21220 or HMPREF0347_RS21225) or (WP_002356180.1 or WP_002359338.1)

35. adenine deaminase, EC 3.5.4.2
   Adenine + Water + proton -> Hypoxanthine + Ammonium  (cytosol)
   Genes: WP_002385981.1 or HMPREF0347_RS08970

36. Nucleoside-Diphosphate Kinase (ATP:GDP), EC 2.7.4.6
   ATP + GDP <-> ADP + GTP  (cytosol)
   Genes: HMPREF0347_RS09915 or WP_002381321.1

37. Nucleoside-Diphosphate Kinase (ATP:DIDP), EC 2.7.4.6
   ATP + dIDP <-> ADP + dITP(4-)  (cytosol)
   Genes: WP_002381321.1

38. Nucleoside-Diphosphate Kinase (ATP:UDP), EC 2.7.4.6
   ATP + UDP <-> ADP + UTP  (cytosol)
   Genes: 553209.3.1296_16.peg

39. CTP Synthase (NH3), EC 6.3.4.2
   ATP + Ammonium + UTP -> ADP + CTP + 2 proton + hydrogenphosphate  (cytosol)
   Genes: HMPREF0347_RS09315

40. UTPcytidine 5-phosphotransferase, EC 2.7.1.48
   Cytidine + UTP -> CMP + proton + UDP  (cytosol)
   Genes: HMPREF0347_RS10960 or WP_002355702.1

41. ribonucleoside-triphosphate reductase (UTP), EC 1.17.4.2
   Reduced thioredoxin + UTP -> dUTP + Water + Oxidized thioredoxin  (cytosol)
   Genes: HMPREF0347_RS12060

42. Uridine triphosphate:AMP phosphotransferase, EC 2.7.4.10
   AMP + UTP <-> ADP + UDP  (cytosol)
   Genes: 553209.3.1825_17.peg

43. ATP:nucleoside-phosphate phosphotransferase
   ATP + Nucleoside phosphate <-> ADP + Nucleoside diphosphate  (cytosol)
   Genes: HMPREF0347_RS12785 or WP_002354915.1 or WP_002384153.1 or HMPREF0347_RS18070

44. 5-Nucleotidase (AMP), EC 3.1.3.5
   AMP + Water -> Adenosine + hydrogenphosphate  (cytosol)
   Genes: WP_002392521.1 or HMPREF0347_RS21710 or HMPREF0347_RS21705

45. Adenosine Kinase, EC 2.7.1.20, 2.7.1.74
   Adenosine + ATP -> ADP + AMP + proton  (cytosol)
   Genes: WP_002358808.1 or HMPREF0347_RS10720

46. 3, 5-Cyclic-Nucleotide Phosphodiesterase, EC 3.1.4.17, 3.1.4.35
   3,5-cyclic GMP(1-) + Water -> GMP + proton  (cytosol)
   Genes: HMPREF0347_RS16400

47. Guanylate Kinase (GMP:ATP), EC 2.7.4.8
   ATP + GMP <-> ADP + GDP  (cytosol)
   Genes: (HMPREF0347_RS18070 or WP_002384153.1 or HMPREF0347_RS12785 or WP_002354915.1) or (HMPREF0347_RS18070 or WP_002384153.1 or HMPREF0347_RS12785 or WP_002354915.1)

48. guanylate kinase (GMPdATP), EC 2.7.4.8
   dATP + GMP <-> dADP + GDP  (cytosol)
   Genes: HMPREF0347_RS18070 or WP_002384153.1 or WP_002354915.1 or HMPREF0347_RS12785

49. adenylate kinase (dATP)
   AMP + dATP <-> ADP + dADP  (cytosol)
   Genes: 553209.3.1825_17.peg

50. Nucleoside-Diphosphate Kinase (ATP:dADP), EC 2.7.4.6
   ATP + dADP <-> ADP + dATP  (cytosol)
   Genes: HMPREF0347_RS09915 or WP_002381321.1

51. ATP:AMP Phosphotransferase Ec:2.7.4.11
   ATP + dAMP(2-) <-> ADP + dADP  (cytosol)
   Genes: HMPREF0347_RS21035 or WP_002356223.1

52. GMP Reductase, EC 1.7.1.7
   GMP + 2 proton + Nicotinamide adenine dinucleotide phosphate - reduced -> IMP + Nicotinamide adenine dinucleotide phosphate + Ammonium  (cytosol)
   Genes: 553209.3.332.peg

53. Adenylosuccinate Synthase, EC 6.3.4.4
   L-aspartate + GTP + IMP -> N6-(1,2-Dicarboxyethyl)-AMP + GDP + 2 proton + hydrogenphosphate  (cytosol)
   Genes: 553209.3.1870.peg

54. IMP Dehydrogenase, EC 1.1.1.205
   Water + IMP + Nicotinamide adenine dinucleotide -> proton + Nicotinamide adenine dinucleotide - reduced + Xanthosine 5-phosphate  (cytosol)
   Genes: 553209.3.1771_19.peg or 553209.3.698_19.peg

55. GMP Synthase, EC 6.3.5.2
   ATP + L-glutamine + Water + Xanthosine 5-phosphate -> AMP + L-glutamate + GMP + 2 proton + Diphosphate  (cytosol)
   Genes: 553209.3.393_17.peg

56. 5-Nucleotidase (GMP), EC 3.1.3.5
   GMP + Water -> Guanosine + hydrogenphosphate  (cytosol)
   Genes: HMPREF0347_RS21710 or HMPREF0347_RS21705 or WP_002392521.1

57. Guanosine ribohydrolase, EC 3.2.2.1
   Guanosine + Water -> Guanine + D-ribose  (cytosol)
   Genes: HMPREF0347_RS15270 or WP_002356582.1

58. 5-Nucleotidase (XMP), EC 3.1.3.5
   Water + Xanthosine 5-phosphate -> hydrogenphosphate + xanthosine  (cytosol)
   Genes: HMPREF0347_RS21705 or HMPREF0347_RS21710 or WP_002392521.1

59. Xanthosine hydrolase, EC 3.2.2.8
   Water + xanthosine -> D-ribose + Xanthine  (cytosol)
   Genes: WP_002356582.1 or HMPREF0347_RS15270

60. Ribonucleoside-Diphosphate Reductase (ADP), EC 1.17.4.1
   ADP + Reduced thioredoxin -> dADP + Water + Oxidized thioredoxin  (cytosol)
   Genes: (HMPREF0347_RS17000 or HMPREF0347_RS20005) and HMPREF0347_RS20015 and HMPREF0347_RS20010

61. Ribonucleoside-Diphosphate Reductase (GDP), EC 1.17.4.1
   GDP + Reduced thioredoxin -> dGDP + Water + Oxidized thioredoxin  (cytosol)
   Genes: (HMPREF0347_RS20005 or HMPREF0347_RS17000) and HMPREF0347_RS20015 and HMPREF0347_RS20010

62. adenylate kinase (dGTP)
   AMP + dGTP <-> ADP + dGDP  (cytosol)
   Genes: 553209.3.1825_17.peg

63. Deoxyguanylate Kinase (dGMP:ATP), EC 2.7.4.12, 2.7.4.13, 2.7.4.8
   ATP + dGMP <-> ADP + dGDP  (cytosol)
   Genes: (WP_002384153.1 or HMPREF0347_RS18070 or WP_002354915.1 or HMPREF0347_RS12785) or (WP_002354915.1 or HMPREF0347_RS12785 or WP_002384153.1 or HMPREF0347_RS18070)

64. Nucleoside-Diphosphate Kinase (ATP:dGDP), EC 2.7.4.6
   ATP + dGDP <-> ADP + dGTP  (cytosol)
   Genes: HMPREF0347_RS09915 or WP_002381321.1

65. Nucleoside triphosphate tripolyhydrolase, EC 3.1.5.1
   dGTP + Water -> Deoxyguanosine + triphosphate(5-)  (cytosol)
   Genes: WP_002357101.1

66. ATP:Deoxyguanosine 5-Phosphotransferase, EC 2.7.1.113
   ATP + Deoxyguanosine -> ADP + dGMP + proton  (cytosol)
   Genes: ((WP_002355594.1 or HMPREF0347_RS19290) and HMPREF0347_RS19290) or HMPREF0347_RS19290

67. 5-Nucleotidase (dGMP), EC 3.1.3.5, 3.1.3.89
   dGMP + Water -> Deoxyguanosine + hydrogenphosphate  (cytosol)
   Genes: WP_002392521.1 or HMPREF0347_RS21710 or HMPREF0347_RS21705

68. adenylate kinase (Inorganic triphosphate), EC 2.7.4.3
   AMP + triphosphate(5-) <-> ADP + Diphosphate  (cytosol)
   Genes: WP_002356223.1 or HMPREF0347_RS21035

69. Ribonucleoside-Diphosphate Reductase (UDP), EC 1.17.4.1
   Reduced thioredoxin + UDP -> dUDP + Water + Oxidized thioredoxin  (cytosol)
   Genes: HMPREF0347_RS20010 and (HMPREF0347_RS17000 or HMPREF0347_RS20005) and HMPREF0347_RS20015

70. ribonucleoside-triphosphate reductase (ATP), EC 1.17.4.2
   ATP + Reduced thioredoxin -> dATP + Water + Oxidized thioredoxin  (cytosol)
   Genes: HMPREF0347_RS12060

71. ribonucleoside-triphosphate reductase (GTP), EC 1.17.4.2
   GTP + Reduced thioredoxin -> dGTP + Water + Oxidized thioredoxin  (cytosol)
   Genes: HMPREF0347_RS12060

72. Thymidine Kinase (ATP:Thymidine), EC 2.7.1.145, 2.7.1.21
   ATP + Thymidine -> ADP + dTMP + proton  (cytosol)
   Genes: WP_002356618.1 or HMPREF0347_RS12975

73. UMP Kinase, EC 2.7.4.14, 2.7.4.22, 2.7.4.4
   ATP + UMP <-> ADP + UDP  (cytosol)
   Genes: (HMPREF0347_RS21035 or WP_002356223.1) or (HMPREF0347_RS18070 or WP_002384153.1 or HMPREF0347_RS12785 or WP_002354915.1)

74. ITPcytidine 5-phosphotransferase, EC 2.7.4.14
   Cytidine + ITP(3-) -> CMP + proton + IDP(3-)  (cytosol)
   Genes: WP_002357612.1 or HMPREF0347_RS16695

75. Nucleoside-Diphosphate Kinase (ATP:IDP), EC 2.7.4.6
   ATP + IDP(3-) <-> ADP + ITP(3-)  (cytosol)
   Genes: HMPREF0347_RS09915 or WP_002381321.1

76. Deoxyadenosine Deaminase, EC 3.5.4.4
   2-deoxyadenosine + Water + proton -> Deoxyinosine + Ammonium  (cytosol)
   Genes: HMPREF0347_RS21285 or WP_002356163.1

77. Deoxyadenosine Kinase, EC 2.7.1.145, 2.7.1.74, 2.7.1.76
   ATP + 2-deoxyadenosine -> ADP + dAMP(2-) + proton  (cytosol)
   Genes: HMPREF0347_RS19290 and (HMPREF0347_RS19290 or WP_002355594.1)

78. 5-Nucleotidase (dAMP), EC 3.1.3.5, 3.1.3.89
   dAMP(2-) + Water -> 2-deoxyadenosine + hydrogenphosphate  (cytosol)
   Genes: HMPREF0347_RS21705 or HMPREF0347_RS21710 or WP_002392521.1

Genes: HMPREF0347_RS11590, HMPREF0347_RS21710, WP_002355147.1, HMPREF0347_RS21705, WP_002385981.1, HMPREF0347_RS08970, 553209.3.1825_17.peg, WP_002356223.1, HMPREF0347_RS21035, HMPREF0347_RS12445, WP_002358808.1, HMPREF0347_RS10720, WP_002356449.1, HMPREF0347_RS12325, 553209.3.1870.peg, HMPREF0347_RS16400, HMPREF0347_RS09315, HMPREF0347_RS10960, WP_002355702.1, WP_002357612.1, HMPREF0347_RS16695, HMPREF0347_RS21285, WP_002356163.1, HMPREF0347_RS19290, WP_002355594.1, WP_002384153.1, HMPREF0347_RS18070, WP_002354915.1, HMPREF0347_RS12785, WP_002356366.1, HMPREF0347_RS12010, HMPREF0347_RS12975, WP_002356618.1, HMPREF0347_RS21225, HMPREF0347_RS21220, HMPREF0347_RS21275, WP_002356165.1, WP_002359338.1, WP_002356180.1, 553209.3.332.peg, 553209.3.393_17.peg, HMPREF0347_RS15270, WP_002356582.1, HMPREF0347_RS12905, 553209.3.1771_19.peg, 553209.3.698_19.peg, WP_002388831.1, HMPREF0347_RS09915, WP_002381321.1, 553209.3.1296_16.peg, WP_002392521.1, WP_002357101.1, HMPREF0347_RS17000, HMPREF0347_RS20005, HMPREF0347_RS20015, HMPREF0347_RS20010, HMPREF0347_RS12060, 553209.3.1599_20.peg

Subsystem: Nucleotide interconversion